# Metabolic pathways - Paenibacillus albicereus (part 2 of 7)
KEGG pathway palr01100
Organism: Paenibacillus albicereus (Prokaryotes > Bacteria > Bacilli > Paenibacillus)
Genes are placed on KEGG's reference pathway by orthology. The organism may not use every step.

## Histidine biosynthesis, PRPP => histidine (module M00026, complete in this genome)
8) L-Histidinol phosphate <=> L-Histidinol. L-Histidinol phosphate + H2O <=> L-Histidinol + Orthophosphate (R03013, EC 3.1.3.15). Catalysed by histidinol-phosphatase (PHP family): hisJ (HGI30_01405), HGI30_17705.
9) L-Histidinol <=> L-Histidinal. L-Histidinol + NAD+ <=> L-Histidinal + NADH + H+ (R03012, EC 1.1.1.23). Catalysed by histidinol dehydrogenase: hisD (HGI30_01375).
10) L-Histidinal <=> L-Histidine. L-Histidinal + H2O + NAD+ <=> L-Histidine + NADH + H+ (R01163, EC 1.1.1.23). Catalysed by histidinol dehydrogenase: hisD.

## Glycolysis (Embden-Meyerhof pathway), glucose => pyruvate (module M00001, complete in this genome)
1) alpha-D-Glucose <=> alpha-D-Glucose 6-phosphate. ATP + alpha-D-Glucose <=> ADP + alpha-D-Glucose 6-phosphate (R01786, EC 2.7.1.2). Catalysed by glucokinase: HGI30_01425, HGI30_03940, HGI30_19575.
2) alpha-D-Glucose 6-phosphate <=> D-Fructose 6-phosphate. Reaction R13199 (HGI30_06770), as in step 9 of module M00004.
3) D-Fructose 6-phosphate <=> D-Fructose 1,6-bisphosphate. ATP + D-Fructose 6-phosphate <=> ADP + D-Fructose 1,6-bisphosphate (R00756, EC 2.7.1.11). Catalysed by 6-phosphofructokinase 1: pfkA (HGI30_08475).
4) D-Fructose 1,6-bisphosphate <=> Glycerone phosphate + D-Glyceraldehyde 3-phosphate (R01068, EC 4.1.2.13). Catalysed by fructose-bisphosphate aldolase, class I: HGI30_11285; fructose-bisphosphate aldolase, class II: HGI30_22780.
5) Glycerone phosphate <=> D-Glyceraldehyde 3-phosphate. D-Glyceraldehyde 3-phosphate <=> Glycerone phosphate (R01015, EC 5.3.1.1). Catalysed by triosephosphate isomerase (TIM): HGI30_01480.
6) D-Glyceraldehyde 3-phosphate <=> 3-Phospho-D-glyceroyl phosphate. D-Glyceraldehyde 3-phosphate + Orthophosphate + NAD+ <=> 3-Phospho-D-glyceroyl phosphate + NADH + H+ (R01061, EC 1.2.1.12). Catalysed by glyceraldehyde 3-phosphate dehydrogenase (phosphorylating): gap (HGI30_01470), HGI30_20725.
7) 3-Phospho-D-glyceroyl phosphate <=> 3-Phospho-D-glycerate. ATP + 3-Phospho-D-glycerate <=> ADP + 3-Phospho-D-glyceroyl phosphate (R01512, EC 2.7.2.3). Catalysed by phosphoglycerate kinase: HGI30_01475.
8) 3-Phospho-D-glycerate <=> 2-Phospho-D-glycerate. 2-Phospho-D-glycerate <=> 3-Phospho-D-glycerate (R01518, EC 5.4.2.11, 5.4.2.12). Catalysed by 2,3-bisphosphoglycerate-dependent phosphoglycerate mutase: HGI30_03885, gpmA (HGI30_04320), HGI30_04605; 2,3-bisphosphoglycerate-independent phosphoglycerate mutase: HGI30_01485.
9) 2-Phospho-D-glycerate <=> Phosphoenolpyruvate. 2-Phospho-D-glycerate <=> Phosphoenolpyruvate + H2O (R00658, EC 4.2.1.11). Catalysed by enolase 1/2/3: eno (HGI30_01490).
10) Phosphoenolpyruvate <=> Pyruvate. ATP + Pyruvate <=> ADP + Phosphoenolpyruvate (R00200, EC 2.7.1.40). Catalysed by pyruvate kinase: pyk (HGI30_08330), pyk (HGI30_16440).

## Methionine biosynthesis, aspartate => homoserine => methionine (module M00017, complete in this genome)
1) L-Aspartate <=> 4-Phospho-L-aspartate. ATP + L-Aspartate <=> ADP + 4-Phospho-L-aspartate (R00480, EC 2.7.2.4). Catalysed by aspartate kinase: HGI30_09580, dapG (HGI30_12135).
2) 4-Phospho-L-aspartate <=> L-Aspartate 4-semialdehyde. L-Aspartate 4-semialdehyde + Orthophosphate + NADP+ <=> 4-Phospho-L-aspartate + NADPH + H+ (R02291, EC 1.2.1.11). Catalysed by aspartate-semialdehyde dehydrogenase: asd (HGI30_10590).
3) L-Aspartate 4-semialdehyde <=> L-Homoserine. L-Homoserine + NAD+ <=> L-Aspartate 4-semialdehyde + NADH + H+ (R01773, EC 1.1.1.3). Catalysed by homoserine dehydrogenase: HGI30_15770. Alternatively: L-Homoserine + NADP+ <=> L-Aspartate 4-semialdehyde + NADPH + H+ (R01775, EC 1.1.1.3). Catalysed by homoserine dehydrogenase: HGI30_15770.
4) L-Homoserine <=> O-Succinyl-L-homoserine. Succinyl-CoA + L-Homoserine <=> CoA + O-Succinyl-L-homoserine (R01777, EC 2.3.1.46). Catalysed by homoserine O-acetyltransferase/O-succinyltransferase: HGI30_04070; homoserine O-succinyltransferase/O-acetyltransferase: metA (HGI30_17675).
5) O-Succinyl-L-homoserine <=> L-Cystathionine. O-Succinyl-L-homoserine + L-Cysteine <=> L-Cystathionine + Succinate (R03260, EC 2.5.1.48). Catalysed by cystathionine gamma-synthase: HGI30_17670.
6) From the product of step 3: L-Homoserine <=> O-Phospho-L-homoserine. ATP + L-Homoserine <=> ADP + O-Phospho-L-homoserine (R01771, EC 2.7.1.39). Catalysed by homoserine kinase: HGI30_15765.
7) O-Phospho-L-homoserine <=> L-Cystathionine. Reaction R13363. No gene is listed for this step.
8) L-Cystathionine <=> L-Homocysteine. L-Cystathionine + H2O <=> L-Homocysteine + Ammonia + Pyruvate (R01286, EC 4.4.1.13). Catalysed by cysteine-S-conjugate beta-lyase: HGI30_17665; cysteine-S-conjugate beta-lyase: HGI30_05650.
9) L-Homocysteine <=> L-Methionine. 5-Methyltetrahydrofolate + L-Homocysteine <=> Tetrahydrofolate + L-Methionine (R00946, EC 2.1.1.13). Catalysed by 5-methyltetrahydrofolate--homocysteine methyltransferase: metH (HGI30_10960). Alternatively: 5-Methyltetrahydropteroyltri-L-glutamate + L-Homocysteine <=> Tetrahydropteroyltri-L-glutamate + L-Methionine (R04405, EC 2.1.1.14). Catalysed by 5-methyltetrahydropteroyltriglutamate--homocysteine methyltransferase: metE (HGI30_18960).

## Riboflavin biosynthesis, plants and bacteria, GTP => riboflavin/FMN/FAD (module M00125, complete in this genome)
1) GTP <=> 2,5-Diamino-6-(5-phospho-D-ribosylamino)pyrimidin-4(3H)-one. GTP + 4 H2O <=> Formate + 2,5-Diamino-6-(5-phospho-D-ribosylamino)pyrimidin-4(3H)-one + 2 Orthophosphate (R00425, EC 3.5.4.25). Catalysed by 3,4-dihydroxy 2-butanone 4-phosphate synthase / GTP cyclohydrolase II: HGI30_09850.
2) 2,5-Diamino-6-(5-phospho-D-ribosylamino)pyrimidin-4(3H)-one <=> 5-Amino-6-(5'-phosphoribosylamino)uracil. 2,5-Diamino-6-(5-phospho-D-ribosylamino)pyrimidin-4(3H)-one + H2O <=> 5-Amino-6-(5'-phosphoribosylamino)uracil + Ammonia (R03459, EC 3.5.4.26). Catalysed by diaminohydroxyphosphoribosylaminopyrimidine deaminase / 5-amino-6-(5-phosphoribosylamino)uracil reductase: ribD (HGI30_09840).
3) 5-Amino-6-(5'-phosphoribosylamino)uracil <=> 5-Amino-6-(5'-phospho-D-ribitylamino)uracil. 5-Amino-6-(5'-phospho-D-ribitylamino)uracil + NADP+ <=> 5-Amino-6-(5'-phosphoribosylamino)uracil + NADPH + H+ (R03458, EC 1.1.1.193). Catalysed by diaminohydroxyphosphoribosylaminopyrimidine deaminase / 5-amino-6-(5-phosphoribosylamino)uracil reductase: ribD.
4) 5-Amino-6-(5'-phospho-D-ribitylamino)uracil <=> 5-Amino-6-(1-D-ribitylamino)uracil. 5-Amino-6-(5'-phospho-D-ribitylamino)uracil + H2O <=> 5-Amino-6-(1-D-ribitylamino)uracil + Orthophosphate (R07280, EC 3.1.3.104). Catalysed by 5-amino-6-(5-phospho-D-ribitylamino)uracil phosphatase: HGI30_18125.
5) New starting compound: D-Ribulose 5-phosphate <=> L-3,4-Dihydroxybutan-2-one 4-phosphate. D-Ribulose 5-phosphate <=> L-3,4-Dihydroxybutan-2-one 4-phosphate + Formate (R07281, EC 4.1.99.12). Catalysed by 3,4-dihydroxy 2-butanone 4-phosphate synthase / GTP cyclohydrolase II: HGI30_09850.
6) 5-Amino-6-(1-D-ribitylamino)uracil + L-3,4-Dihydroxybutan-2-one 4-phosphate <=> 6,7-Dimethyl-8-(D-ribityl)lumazine. 5-Amino-6-(1-D-ribitylamino)uracil + L-3,4-Dihydroxybutan-2-one 4-phosphate <=> 6,7-Dimethyl-8-(D-ribityl)lumazine + 2 H2O + Orthophosphate (R04457, EC 2.5.1.78). Catalysed by 6,7-dimethyl-8-ribityllumazine synthase: HGI30_09855.
7) 6,7-Dimethyl-8-(D-ribityl)lumazine <=> Riboflavin. 2 6,7-Dimethyl-8-(D-ribityl)lumazine <=> Riboflavin + 5-Amino-6-(1-D-ribitylamino)uracil (R00066, EC 2.5.1.9). Catalysed by riboflavin synthase: ribE (HGI30_09845).
8) Riboflavin <=> FMN. ATP + Riboflavin <=> ADP + FMN (R00549, EC 2.7.1.26). Catalysed by riboflavin kinase / FMN adenylyltransferase: HGI30_12175.
9) FMN <=> FAD. ATP + FMN <=> Diphosphate + FAD (R00161, EC 2.7.7.2). Catalysed by riboflavin kinase / FMN adenylyltransferase: HGI30_12175.

## C5 isoprenoid biosynthesis, non-mevalonate pathway (module M00096, complete in this genome)
1) D-Glyceraldehyde 3-phosphate + Pyruvate <=> 1-Deoxy-D-xylulose 5-phosphate. Pyruvate + D-Glyceraldehyde 3-phosphate <=> 1-Deoxy-D-xylulose 5-phosphate + CO2 (R05636, EC 2.2.1.7). Catalysed by 1-deoxy-D-xylulose-5-phosphate synthase: HGI30_09680.
2) 1-Deoxy-D-xylulose 5-phosphate <=> 2-C-Methyl-D-erythritol 4-phosphate. 2-C-Methyl-D-erythritol 4-phosphate + NADP+ <=> 1-Deoxy-D-xylulose 5-phosphate + NADPH + H+ (R05688, EC 1.1.1.267). Catalysed by 1-deoxy-D-xylulose-5-phosphate reductoisomerase: HGI30_12235.
3) 2-C-Methyl-D-erythritol 4-phosphate <=> 4-(Cytidine 5'-diphospho)-2-C-methyl-D-erythritol. 2-C-Methyl-D-erythritol 4-phosphate + CTP <=> 4-(Cytidine 5'-diphospho)-2-C-methyl-D-erythritol + Diphosphate (R05633, EC 2.7.7.60). Catalysed by 2-C-methyl-D-erythritol 4-phosphate cytidylyltransferase: ispD (HGI30_02925).
4) 4-(Cytidine 5'-diphospho)-2-C-methyl-D-erythritol <=> 2-Phospho-4-(cytidine 5'-diphospho)-2-C-methyl-D-erythritol. 4-(Cytidine 5'-diphospho)-2-C-methyl-D-erythritol + ATP <=> 2-Phospho-4-(cytidine 5'-diphospho)-2-C-methyl-D-erythritol + ADP (R05634, EC 2.7.1.148). Catalysed by 4-diphosphocytidyl-2-C-methyl-D-erythritol kinase: HGI30_00170.
5) 2-Phospho-4-(cytidine 5'-diphospho)-2-C-methyl-D-erythritol <=> 2-C-Methyl-D-erythritol 2,4-cyclodiphosphate. 2-Phospho-4-(cytidine 5'-diphospho)-2-C-methyl-D-erythritol <=> 2-C-Methyl-D-erythritol 2,4-cyclodiphosphate + CMP (R05637, EC 4.6.1.12). Catalysed by 2-C-methyl-D-erythritol 2,4-cyclodiphosphate synthase: HGI30_02930.
6) 2-C-Methyl-D-erythritol 2,4-cyclodiphosphate <=> 1-Hydroxy-2-methyl-2-butenyl 4-diphosphate. 2-C-Methyl-D-erythritol 2,4-cyclodiphosphate + 2 Reduced ferredoxin <=> 1-Hydroxy-2-methyl-2-butenyl 4-diphosphate + H2O + 2 Oxidized ferredoxin (R08689, EC 1.17.7.1). Catalysed by (E)-4-hydroxy-3-methylbut-2-enyl-diphosphate synthase: ispG (HGI30_16235). Alternatively: 1-Hydroxy-2-methyl-2-butenyl 4-diphosphate + H2O + Oxidized flavodoxin <=> 2-C-Methyl-D-erythritol 2,4-cyclodiphosphate + Reduced flavodoxin (R10859, EC 1.17.7.3). Catalysed by (E)-4-hydroxy-3-methylbut-2-enyl-diphosphate synthase: ispG.
7) 1-Hydroxy-2-methyl-2-butenyl 4-diphosphate <=> Isopentenyl diphosphate. 1-Hydroxy-2-methyl-2-butenyl 4-diphosphate + 2 Reduced ferredoxin + 2 H+ <=> Isopentenyl diphosphate + 2 Oxidized ferredoxin + H2O (R05884, EC 1.17.7.4). Catalysed by 4-hydroxy-3-methylbut-2-en-1-yl diphosphate reductase: HGI30_17565.
8) Isopentenyl diphosphate <=> Dimethylallyl diphosphate (R01123, EC 5.3.3.2). Catalysed by isopentenyl-diphosphate Delta-isomerase: HGI30_16345.

## Heme biosynthesis, bacteria, glutamyl-tRNA => coproporphyrin III => heme (module M00926, complete in this genome)
1) L-Glutamyl-tRNA(Glu) <=> (S)-4-Amino-5-oxopentanoate. L-Glutamyl-tRNA(Glu) + NADPH + H+ <=> (S)-4-Amino-5-oxopentanoate + tRNA(Glu) + NADP+ (R04109, EC 1.2.1.70). Catalysed by glutamyl-tRNA reductase: HGI30_16200.
2) (S)-4-Amino-5-oxopentanoate <=> 5-Aminolevulinate. 5-Aminolevulinate <=> (S)-4-Amino-5-oxopentanoate (R02272, EC 5.4.3.8). Catalysed by glutamate-1-semialdehyde 2,1-aminomutase: hemL (HGI30_16170), HGI30_20065.
3) 5-Aminolevulinate <=> Porphobilinogen. 2 5-Aminolevulinate <=> Porphobilinogen + 2 H2O (R00036, EC 4.2.1.24). Catalysed by porphobilinogen synthase: hemB (HGI30_16175).
4) Porphobilinogen <=> Hydroxymethylbilane. 4 Porphobilinogen + H2O <=> Hydroxymethylbilane + 4 Ammonia (R00084, EC 2.5.1.61). Catalysed by hydroxymethylbilane synthase: hemC (HGI30_16185).
5) Hydroxymethylbilane <=> Uroporphyrinogen III. Hydroxymethylbilane <=> Uroporphyrinogen III + H2O (R03165, EC 4.2.1.75). Catalysed by uroporphyrinogen III methyltransferase / synthase: cobA (HGI30_16180).
6) Uroporphyrinogen III <=> Coproporphyrinogen III. Uroporphyrinogen III <=> Coproporphyrinogen III + 4 CO2 (R03197, EC 4.1.1.37). Catalysed by uroporphyrinogen decarboxylase: hemE (HGI30_08410).
7) Coproporphyrinogen III <=> Coproporphyrin III. Coproporphyrinogen III + 3 Oxygen <=> Coproporphyrin III + 3 Hydrogen peroxide (R04178, EC 1.3.3.15). Catalysed by protoporphyrinogen/coproporphyrinogen III oxidase: hemG (HGI30_08420).
8) Coproporphyrin III <=> Fe-coproporphyrin III. Fe-coproporphyrin III + 2 H+ <=> Coproporphyrin III + Fe2+ (R11329, EC 4.99.1.9). Catalysed by protoporphyrin/coproporphyrin ferrochelatase: HGI30_08415.
9) Fe-coproporphyrin III <=> Heme. Fe-coproporphyrin III + 2 Hydrogen peroxide <=> Heme + 2 CO2 + 4 H2O (R11522, EC 1.3.98.5). Catalysed by hydrogen peroxide-dependent heme synthase: HGI30_17830.

## Lysine biosynthesis, DAP aminotransferase pathway, aspartate => lysine (module M00527, complete in this genome)
1) L-Aspartate <=> 4-Phospho-L-aspartate. Reaction R00480 (HGI30_09580, dapG), as in step 1 of module M00017.
2) 4-Phospho-L-aspartate <=> L-Aspartate 4-semialdehyde. Reaction R02291 (asd), as in step 2 of module M00017.
3) L-Aspartate 4-semialdehyde <=> (2S,4S)-4-Hydroxy-2,3,4,5-tetrahydrodipicolinate. L-Aspartate 4-semialdehyde + Pyruvate <=> (2S,4S)-4-Hydroxy-2,3,4,5-tetrahydrodipicolinate + H2O (R10147, EC 4.3.3.7). Catalysed by 4-hydroxy-tetrahydrodipicolinate synthase: dapA (HGI30_12130).
4) (2S,4S)-4-Hydroxy-2,3,4,5-tetrahydrodipicolinate <=> 2,3,4,5-Tetrahydrodipicolinate. 2,3,4,5-Tetrahydrodipicolinate + NAD+ + H2O <=> (2S,4S)-4-Hydroxy-2,3,4,5-tetrahydrodipicolinate + NADH + H+ (R04198, EC 1.17.1.8). Catalysed by 4-hydroxy-tetrahydrodipicolinate reductase: HGI30_10265. Alternatively: 2,3,4,5-Tetrahydrodipicolinate + NADP+ + H2O <=> (2S,4S)-4-Hydroxy-2,3,4,5-tetrahydrodipicolinate + NADPH + H+ (R04199, EC 1.17.1.8). Catalysed by 4-hydroxy-tetrahydrodipicolinate reductase: HGI30_10265.
5) 2,3,4,5-Tetrahydrodipicolinate <=> LL-2,6-Diaminoheptanedioate. LL-2,6-Diaminoheptanedioate + 2-Oxoglutarate <=> 2,3,4,5-Tetrahydrodipicolinate + L-Glutamate + H2O (R07613, EC 2.6.1.83). Catalysed by LL-diaminopimelate aminotransferase: HGI30_13490.
6) LL-2,6-Diaminoheptanedioate <=> meso-2,6-Diaminoheptanedioate (R02735, EC 5.1.1.7). Catalysed by diaminopimelate epimerase: HGI30_12990.
7) meso-2,6-Diaminoheptanedioate <=> L-Lysine. meso-2,6-Diaminoheptanedioate <=> L-Lysine + CO2 (R00451, EC 4.1.1.20). Catalysed by diaminopimelate decarboxylase: lysA (HGI30_09830).

## Deoxyribonucleotide biosynthesis, ADP/GDP/CDP/UDP => dATP/dGTP/dCTP/dUTP (module M00053, complete in this genome)
1) ADP <=> dADP. dADP + Thioredoxin disulfide + H2O <=> Thioredoxin + ADP (R02017, EC 1.17.4.1). Catalysed by ribonucleoside-diphosphate reductase alpha chain: nrdE (HGI30_18980); ribonucleoside-diphosphate reductase beta chain: nrdF (HGI30_18975).
2) dADP <=> dATP. ATP + dADP <=> ADP + dATP (R01137, EC 2.7.4.6). Catalysed by nucleoside-diphosphate kinase: ndk (HGI30_10130), ndk (HGI30_11350).
3) New starting compound: GDP <=> dGDP. dGDP + Thioredoxin disulfide + H2O <=> GDP + Thioredoxin (R02019, EC 1.17.4.1). Catalysed by ribonucleoside-diphosphate reductase alpha chain: nrdE; ribonucleoside-diphosphate reductase beta chain: nrdF.
4) dGDP <=> dGTP. ATP + dGDP <=> ADP + dGTP (R01857, EC 2.7.4.6). Catalysed by nucleoside-diphosphate kinase: ndk.
5) New starting compound: CDP <=> dCDP. dCDP + Thioredoxin disulfide + H2O <=> Thioredoxin + CDP (R02024, EC 1.17.4.1). Catalysed by ribonucleoside-diphosphate reductase alpha chain: nrdE; ribonucleoside-diphosphate reductase beta chain: nrdF.
6) dCDP <=> dCTP. ATP + dCDP <=> ADP + dCTP (R02326, EC 2.7.4.6). Catalysed by nucleoside-diphosphate kinase: ndk.
7) New starting compound: UDP <=> dUDP. dUDP + Thioredoxin disulfide + H2O <=> Thioredoxin + UDP (R02018, EC 1.17.4.1). Catalysed by ribonucleoside-diphosphate reductase alpha chain: nrdE; ribonucleoside-diphosphate reductase beta chain: nrdF.
8) dUDP <=> dUTP. ATP + dUDP <=> ADP + dUTP (R02331, EC 2.7.4.6). Catalysed by nucleoside-diphosphate kinase: ndk.

## PreQ1 biosynthesis, GTP => 7-Aminomethyl-7-deazaguanine (module M00988, complete in this genome)
1) GTP <=> Formamidopyrimidine nucleoside triphosphate. Reaction R00428 (folE), as in step 1 of module M00126.
2) Formamidopyrimidine nucleoside triphosphate <=> 2,5-Diaminopyrimidine nucleoside triphosphate. Reaction R05046 (folE), as in step 2 of module M00126.
3) 2,5-Diaminopyrimidine nucleoside triphosphate <=> 2,5-Diamino-6-(5'-triphosphoryl-3',4'-trihydroxy-2'-oxopentyl)-amino-4-oxopyrimidine. Reaction R05048 (folE), as in step 3 of module M00126.
4) 2,5-Diamino-6-(5'-triphosphoryl-3',4'-trihydroxy-2'-oxopentyl)-amino-4-oxopyrimidine <=> 7,8-Dihydroneopterin 3'-triphosphate. Reaction R04639 (folE), as in step 4 of module M00126.
5) 7,8-Dihydroneopterin 3'-triphosphate <=> 6-Carboxy-5,6,7,8-tetrahydropterin. 7,8-Dihydroneopterin 3'-triphosphate + H2O <=> 6-Carboxy-5,6,7,8-tetrahydropterin + Acetaldehyde + Triphosphate (R09959, EC 4.1.2.50). Catalysed by 6-pyruvoyltetrahydropterin/6-carboxytetrahydropterin synthase: HGI30_02480.
6) 6-Carboxy-5,6,7,8-tetrahydropterin <=> 7-Carboxy-7-carbaguanine. 6-Carboxy-5,6,7,8-tetrahydropterin <=> 7-Carboxy-7-carbaguanine + Ammonia (R10002, EC 4.3.99.3). Catalysed by 7-carboxy-7-deazaguanine synthase: queE (HGI30_02485).
7) 7-Carboxy-7-carbaguanine <=> 7-Cyano-7-carbaguanine. 2 ATP + Ammonia + 7-Carboxy-7-carbaguanine <=> 2 AMP + 2 Diphosphate + 7-Cyano-7-carbaguanine (R09978, EC 6.3.4.20). Catalysed by 7-cyano-7-deazaguanine synthase: queC (HGI30_02475).
8) 7-Cyano-7-carbaguanine <=> 7-Aminomethyl-7-carbaguanine. 7-Aminomethyl-7-carbaguanine + 2 NADP+ <=> 7-Cyano-7-carbaguanine + 2 NADPH + 2 H+ (R07605, EC 1.7.1.13). Catalysed by 7-cyano-7-deazaguanine reductase: queF (HGI30_02495).

## Shikimate pathway, phosphoenolpyruvate + erythrose-4P => chorismate (module M00022, complete in this genome)
1) Phosphoenolpyruvate + D-Erythrose 4-phosphate <=> 2-Dehydro-3-deoxy-D-arabino-heptonate 7-phosphate. Phosphoenolpyruvate + D-Erythrose 4-phosphate + H2O <=> 2-Dehydro-3-deoxy-D-arabino-heptonate 7-phosphate + Orthophosphate (R01826, EC 2.5.1.54). Catalysed by 3-deoxy-7-phosphoheptulonate synthase: aroF (HGI30_17535).
2) 2-Dehydro-3-deoxy-D-arabino-heptonate 7-phosphate <=> 3-Dehydroquinate. 2-Dehydro-3-deoxy-D-arabino-heptonate 7-phosphate <=> 3-Dehydroquinate + Orthophosphate (R03083, EC 4.2.3.4). Catalysed by 3-dehydroquinate synthase: aroB (HGI30_10145).
3) 3-Dehydroquinate <=> 3-Dehydroshikimate. 3-Dehydroquinate <=> 3-Dehydroshikimate + H2O (R03084, EC 4.2.1.10). Catalysed by 3-dehydroquinate dehydratase II: aroQ (HGI30_09565).
4) 3-Dehydroshikimate <=> Shikimate. Shikimate + NADP+ <=> 3-Dehydroshikimate + NADPH + H+ (R02413, EC 1.1.1.25). Catalysed by shikimate dehydrogenase: aroE (HGI30_14500).
5) Shikimate <=> Shikimate 3-phosphate. ATP + Shikimate <=> ADP + Shikimate 3-phosphate (R02412, EC 2.7.1.71). Catalysed by shikimate kinase: HGI30_13170.
6) Shikimate 3-phosphate <=> 5-O-(1-Carboxyvinyl)-3-phosphoshikimate. Phosphoenolpyruvate + Shikimate 3-phosphate <=> Orthophosphate + 5-O-(1-Carboxyvinyl)-3-phosphoshikimate (R03460, EC 2.5.1.19). Catalysed by 3-phosphoshikimate 1-carboxyvinyltransferase: aroA (HGI30_13165).
7) 5-O-(1-Carboxyvinyl)-3-phosphoshikimate <=> Chorismate. 5-O-(1-Carboxyvinyl)-3-phosphoshikimate <=> Chorismate + Orthophosphate (R01714, EC 4.2.3.5). Catalysed by chorismate synthase: aroC (HGI30_10140).

## UDP-MurNAc biosynthesis, Fru-6P => UDP-MurNAc (module M00995, complete in this genome)
1) D-Fructose 6-phosphate <=> D-Glucosamine 6-phosphate. L-Glutamine + D-Fructose 6-phosphate <=> L-Glutamate + D-Glucosamine 6-phosphate (R00768, EC 2.6.1.16). Catalysed by glutamine---fructose-6-phosphate transaminase (isomerizing): glmS (HGI30_03385).
2) D-Glucosamine 6-phosphate <=> alpha-D-Glucosamine 1-phosphate. alpha-D-Glucosamine 1-phosphate <=> D-Glucosamine 6-phosphate (R02060, EC 5.4.2.10). Catalysed by phosphoglucosamine mutase: HGI30_03375.
3) alpha-D-Glucosamine 1-phosphate <=> N-Acetyl-alpha-D-glucosamine 1-phosphate. Acetyl-CoA + alpha-D-Glucosamine 1-phosphate <=> CoA + N-Acetyl-alpha-D-glucosamine 1-phosphate (R05332, EC 2.3.1.157). Catalysed by bifunctional UDP-N-acetylglucosamine pyrophosphorylase / glucosamine-1-phosphate N-acetyltransferase: glmU (HGI30_00190).
4) N-Acetyl-alpha-D-glucosamine 1-phosphate <=> UDP-N-acetyl-alpha-D-glucosamine. UTP + N-Acetyl-alpha-D-glucosamine 1-phosphate <=> Diphosphate + UDP-N-acetyl-alpha-D-glucosamine (R00416, EC 2.7.7.23). Catalysed by bifunctional UDP-N-acetylglucosamine pyrophosphorylase / glucosamine-1-phosphate N-acetyltransferase: glmU.
5) UDP-N-acetyl-alpha-D-glucosamine <=> UDP-N-acetyl-3-(1-carboxyvinyl)-D-glucosamine. Phosphoenolpyruvate + UDP-N-acetyl-alpha-D-glucosamine <=> UDP-N-acetyl-3-(1-carboxyvinyl)-D-glucosamine + Orthophosphate (R00660, EC 2.5.1.7). Catalysed by UDP-N-acetylglucosamine 1-carboxyvinyltransferase: HGI30_01230, murA (HGI30_13625), murA (HGI30_21325).
6) UDP-N-acetyl-3-(1-carboxyvinyl)-D-glucosamine <=> UDP-N-acetylmuramate. UDP-N-acetylmuramate + NAD+ <=> UDP-N-acetyl-3-(1-carboxyvinyl)-D-glucosamine + NADH + H+ (R03191, EC 1.3.1.98). Catalysed by UDP-N-acetylmuramate dehydrogenase: murB (HGI30_13630). Alternatively: UDP-N-acetylmuramate + NADP+ <=> UDP-N-acetyl-3-(1-carboxyvinyl)-D-glucosamine + NADPH + H+ (R03192, EC 1.3.1.98). Catalysed by UDP-N-acetylmuramate dehydrogenase: murB.

## Glyoxylate cycle (module M00012, complete in this genome)
1) Acetyl-CoA + Oxaloacetate <=> Citrate. Reaction R00351 (citZ), as in step 1 of module M00009.
2) Citrate <=> cis-Aconitate. Reaction R01325 (acnA), as in step 2 of module M00009.
3) cis-Aconitate <=> Isocitrate. Reaction R01900 (acnA), as in step 2 of module M00009.
4) Isocitrate <=> Glyoxylate. Isocitrate <=> Succinate + Glyoxylate (R00479, EC 4.1.3.1). Catalysed by isocitrate/methylisocitrate lyase: aceA (HGI30_11230).
5) Acetyl-CoA + Glyoxylate <=> (S)-Malate. (S)-Malate + CoA <=> Acetyl-CoA + H2O + Glyoxylate (R00472, EC 2.3.3.9). Catalysed by malate synthase: aceB (HGI30_11235).
6) (S)-Malate <=> Oxaloacetate. Reaction R00342 (mdh), as in step 10 of module M00009.

## Lycopene biosynthesis, geranylgeranyl-PP => lycopene (module M00097, complete in this genome)
1) Geranylgeranyl diphosphate <=> Prephytoene diphosphate. 2 Geranylgeranyl diphosphate <=> Diphosphate + Prephytoene diphosphate (R02065, EC 2.5.1.32). Catalysed by 15-cis-phytoene synthase: HGI30_22140.
2) Prephytoene diphosphate <=> 15-cis-Phytoene. Prephytoene diphosphate <=> Diphosphate + 15-cis-Phytoene (R04218, EC 2.5.1.32). Catalysed by 15-cis-phytoene synthase: HGI30_22140.
3) 15-cis-Phytoene <=> 15,9'-dicis-Phytofluene. Reaction R09653. No gene is listed for this step.
4) 15,9'-dicis-Phytofluene <=> 9,15,9'-tricis-zeta-Carotene. Reaction R09654. No gene is listed for this step.
5) 9,15,9'-tricis-zeta-Carotene <=> 9,9'-dicis-zeta-Carotene. Reaction R09655. No gene is listed for this step.
6) 9,9'-dicis-zeta-Carotene <=> 7,9,9'-tricis-Neurosporene. Reaction R09656. No gene is listed for this step.
7) 7,9,9'-tricis-Neurosporene <=> 7,9,7',9'-tetracis-Lycopene. Reaction R09658. No gene is listed for this step.
8) 7,9,7',9'-tetracis-Lycopene <=> Lycopene. Reaction R07512. No gene is listed for this step.
9) From the product of step 2: 15-cis-Phytoene <=> all-trans-Phytofluene. 15-cis-Phytoene + Acceptor <=> all-trans-Phytofluene + Reduced acceptor (R09692, EC 1.3.99.28, 1.3.99.29, 1.3.99.31). Catalysed by phytoene desaturase: crtI (HGI30_22150).
10) all-trans-Phytofluene <=> all-trans-zeta-Carotene. all-trans-Phytofluene + Acceptor <=> all-trans-zeta-Carotene + Reduced acceptor (R04787, EC 1.3.99.28, 1.3.99.29, 1.3.99.31). Catalysed by phytoene desaturase: crtI.
11) all-trans-zeta-Carotene <=> all-trans-Neurosporene. all-trans-zeta-Carotene + Reduced acceptor + Oxygen <=> all-trans-Neurosporene + 2 H2O + Acceptor (R04798, EC 1.3.99.26, 1.3.99.28, 1.3.99.31). Catalysed by phytoene desaturase: crtI.
12) all-trans-Neurosporene <=> Lycopene. all-trans-Neurosporene + Reduced acceptor + Oxygen <=> Lycopene + Acceptor + 2 H2O (R04800, EC 1.3.99.26, 1.3.99.31). Catalysed by phytoene desaturase: crtI.

## Pyrimidine deoxyribonucleotide biosynthesis, UDP => dTTP (module M00938, complete in this genome)
1) UDP <=> dUDP. Reaction R02018 (nrdE, nrdF), as in step 7 of module M00053.
2) dUDP <=> dUTP. Reaction R02331 (ndk), as in step 8 of module M00053.
3) dUTP <=> dUMP. dUTP + H2O <=> dUMP + Diphosphate (R02100, EC 3.6.1.23). Catalysed by dUTP diphosphatase: dut (HGI30_12150).
4) dUMP <=> dTMP. dUMP + 5,10-Methylenetetrahydrofolate <=> Dihydrofolate + dTMP (R02101, EC 2.1.1.45). Catalysed by thymidylate synthase: thyA (HGI30_11105).
5) dTMP <=> dTDP. ATP + dTMP <=> ADP + dTDP (R02094, EC 2.7.4.9). Catalysed by dTMP kinase: HGI30_00085.
6) dTDP <=> dTTP. ATP + dTDP <=> ADP + dTTP (R02093, EC 2.7.4.6). Catalysed by nucleoside-diphosphate kinase: ndk.

## Petrobactin biosynthesis, spermidine => petrobactin (module M01060, complete in this genome)
1) 3-Dehydroshikimate <=> 3,4-Dihydroxybenzoate. 3-Dehydroshikimate <=> 3,4-Dihydroxybenzoate + H2O (R01627, EC 4.2.1.118). Catalysed by 3-dehydroshikimate dehydratase: HGI30_15360, HGI30_17840.
2) 3,4-Dihydroxybenzoate <=> (3,4-Dihydroxybenzoyl)adenylate. ATP + 3,4-Dihydroxybenzoate <=> Diphosphate + (3,4-Dihydroxybenzoyl)adenylate (R12576, EC 6.2.1.62). Catalysed by 3,4-dihydroxybenzoate---[aryl-carrier protein] ligase: HGI30_15375, HGI30_17890.
3) (3,4-Dihydroxybenzoyl)adenylate <=> 3,4-Dihydroxybenzoyl-[aryl-carrier protein]. (3,4-Dihydroxybenzoyl)adenylate + Aryl-carrier protein <=> AMP + 3,4-Dihydroxybenzoyl-[aryl-carrier protein] (R12577, EC 6.2.1.62). Catalysed by 3,4-dihydroxybenzoate---[aryl-carrier protein] ligase: HGI30_15375, HGI30_17890.
4) New starting compound: Spermidine + Citrate <=> N-Citryl-spermidine. Spermidine + Citrate + ATP <=> N-Citryl-spermidine + AMP + Diphosphate (R12596, EC 6.3.2.-). Catalysed by spermidine-citrate ligase: HGI30_15385.
5) N-Citryl-spermidine <=> N8,N'8-Citryl-bis(spermidine). N-Citryl-spermidine + Spermidine + ATP <=> N8,N'8-Citryl-bis(spermidine) + AMP + Diphosphate (R12598, EC 6.3.2.-). Catalysed by 3,4-dihydroxybenzoyl-citryl-spermidine/N-citryl-spermidine--spermidine ligase: HGI30_15380.
6) N8,N'8-Citryl-bis(spermidine) <=> N1-(3,4-Dihydroxybenzoyl)-N8,N'8-citryl-bis(spermidine). N8,N'8-Citryl-bis(spermidine) + 3,4-Dihydroxybenzoyl-[aryl-carrier protein] <=> N1-(3,4-Dihydroxybenzoyl)-N8,N'8-citryl-bis(spermidine) + Aryl-carrier protein (R12600). Catalysed by petrobactin synthase: HGI30_15365, HGI30_17865.
7) From the product of step 4: N-Citryl-spermidine + 3,4-Dihydroxybenzoyl-[aryl-carrier protein] <=> N1-(3,4-Dihydroxybenzoyl)-N8-citryl spermidine. N-Citryl-spermidine + 3,4-Dihydroxybenzoyl-[aryl-carrier protein] <=> N1-(3,4-Dihydroxybenzoyl)-N8-citryl spermidine + Aryl-carrier protein (R12597). Catalysed by petrobactin synthase: HGI30_15365, HGI30_17865.
8) N1-(3,4-Dihydroxybenzoyl)-N8-citryl spermidine <=> N1-(3,4-Dihydroxybenzoyl)-N8,N'8-citryl-bis(spermidine). N1-(3,4-Dihydroxybenzoyl)-N8-citryl spermidine + Spermidine + ATP <=> N1-(3,4-Dihydroxybenzoyl)-N8,N'8-citryl-bis(spermidine) + AMP + Diphosphate (R12599, EC 6.3.2.-). Catalysed by 3,4-dihydroxybenzoyl-citryl-spermidine/N-citryl-spermidine--spermidine ligase: HGI30_15380.
9) N1-(3,4-Dihydroxybenzoyl)-N8,N'8-citryl-bis(spermidine) <=> Petrobactin. N1-(3,4-Dihydroxybenzoyl)-N8,N'8-citryl-bis(spermidine) + 3,4-Dihydroxybenzoyl-[aryl-carrier protein] <=> Petrobactin + Aryl-carrier protein (R12601). Catalysed by petrobactin synthase: HGI30_15365, HGI30_17865.

## Ornithine biosynthesis, glutamate => ornithine (module M00028, complete in this genome)
1) L-Glutamate <=> N-Acetyl-L-glutamate. Acetyl-CoA + L-Glutamate <=> CoA + N-Acetyl-L-glutamate (R00259, EC 2.3.1.1). Catalysed by amino-acid N-acetyltransferase: HGI30_14135; glutamate N-acetyltransferase / amino-acid N-acetyltransferase: argJ (HGI30_21010).
2) N-Acetyl-L-glutamate <=> N-Acetyl-L-glutamate 5-phosphate. ATP + N-Acetyl-L-glutamate <=> ADP + N-Acetyl-L-glutamate 5-phosphate (R02649, EC 2.7.2.8). Catalysed by acetylglutamate kinase: argB (HGI30_21005).
3) N-Acetyl-L-glutamate 5-phosphate <=> N-Acetyl-L-glutamate 5-semialdehyde. N-Acetyl-L-glutamate 5-semialdehyde + Orthophosphate + NADP+ <=> N-Acetyl-L-glutamate 5-phosphate + NADPH + H+ (R03443, EC 1.2.1.38). Catalysed by N-acetyl-gamma-glutamyl-phosphate reductase: argC (HGI30_21015).
4) N-Acetyl-L-glutamate 5-semialdehyde <=> N-Acetylornithine. N-Acetylornithine + 2-Oxoglutarate <=> N-Acetyl-L-glutamate 5-semialdehyde + L-Glutamate (R02283, EC 2.6.1.11). Catalysed by acetylornithine/N-succinyldiaminopimelate aminotransferase: HGI30_21000.
5) N-Acetylornithine <=> L-Ornithine. N-Acetylornithine + L-Glutamate <=> L-Ornithine + N-Acetyl-L-glutamate (R02282, EC 2.3.1.35). Catalysed by glutamate N-acetyltransferase / amino-acid N-acetyltransferase: argJ.

## Guanine ribonucleotide biosynthesis, IMP => GDP,GTP (module M00050, complete in this genome)
1) IMP <=> Xanthosine 5'-phosphate. IMP + NAD+ + H2O <=> Xanthosine 5'-phosphate + NADH + H+ (R01130, EC 1.1.1.205). Catalysed by IMP dehydrogenase: guaB (HGI30_00575).
2) Xanthosine 5'-phosphate <=> GMP. ATP + Xanthosine 5'-phosphate + Ammonia <=> AMP + Diphosphate + GMP (R01230, EC 6.3.5.2). Catalysed by GMP synthase (glutamine-hydrolysing): guaA (HGI30_19960). Alternatively: ATP + Xanthosine 5'-phosphate + L-Glutamine + H2O <=> AMP + Diphosphate + GMP + L-Glutamate (R01231, EC 6.3.5.2). Catalysed by GMP synthase (glutamine-hydrolysing): guaA.
3) GMP <=> GDP. ATP + GMP <=> ADP + GDP (R00332, EC 2.7.4.8). Catalysed by guanylate kinase: gmk (HGI30_12965).
4) GDP <=> GTP. ATP + GDP <=> ADP + GTP (R00330, EC 2.7.4.6). Catalysed by nucleoside-diphosphate kinase: ndk.

## Pyrimidine ribonucleotide biosynthesis, UMP => UDP/UTP,CDP/CTP (module M00052, complete in this genome)
1) UMP <=> UDP. ATP + UMP <=> ADP + UDP (R00158, EC 2.7.4.22). Catalysed by uridylate kinase: HGI30_12255.
2) UDP <=> UTP. ATP + UDP <=> ADP + UTP (R00156, EC 2.7.4.6). Catalysed by nucleoside-diphosphate kinase: ndk.
3) UTP <=> CTP. ATP + UTP + Ammonia <=> ADP + Orthophosphate + CTP (R00571, EC 6.3.4.2). Catalysed by CTP synthase: HGI30_01220. Alternatively: ATP + UTP + L-Glutamine + H2O <=> ADP + Orthophosphate + CTP + L-Glutamate (R00573, EC 6.3.4.2). Catalysed by CTP synthase: HGI30_01220.
4) CTP <=> CDP. ATP + CDP <=> ADP + CTP (R00570, EC 2.7.4.6). Catalysed by nucleoside-diphosphate kinase: ndk.

## NAD biosynthesis, aspartate => quinolinate => NAD (module M00115, complete in this genome)
1) L-Aspartate <=> Iminoaspartate. L-Aspartate + Oxygen <=> Iminoaspartate + Hydrogen peroxide (R00481, EC 1.4.3.16). Catalysed by L-aspartate oxidase: nadB (HGI30_00465).
2) Iminoaspartate <=> Quinolinate. Quinolinate + 2 H2O + Orthophosphate <=> Iminoaspartate + Glycerone phosphate (R04292, EC 2.5.1.72). Catalysed by quinolinate synthase: nadA (HGI30_00460).
